Fatty Acid Metabolism in an organism or community that the file does not name
Subsystem of YT_bin_39_pep (JianfengLiu1/Biohydrogen_GEMs_iMeta), a genome-scale metabolic model of an organism or community that the file does not name. It holds 4 reactions.
The model file names no subsystems; reactions are grouped by the subsystem or pathway that their identifiers have in BiGG, VMH, KEGG or MetaCyc, so a group may be only a fragment of its pathway.

1. Acyl CoA dehydrogenase  cis tetradec 7 enoyl CoA
   FAD + Tetradecenoyl-CoA (n-C14:1CoA) <-> FADH2 + Trans cis tetradeca 2 7 dienoyl CoA  (cytosol)

2. Fatty acid oxidation (octadecanoate)
   ATP + 9 CoA + 8 FAD + 8 H2O + 8 NAD+ + Octadecanoate (n-C18:0) -> 9 Acetyl-CoA + AMP + 8 FADH2 + 8 H+ + 8 NADH + Diphosphate  (cytosol)
   MetaNetX MNXR99259

3. Fatty acid synthase  n C161
   4 H+ + Malonyl CoA + 3 NADPH + O2 + Tetradecanoate (n-C14:0) -> CO2 + CoA + 3 H2O + Hexadecenoate (n-C16:1) + 3 NADP+  (cytosol)
   MetaNetX MNXR99400

4. FAO11
   ATP + 8 CoA + 6 FAD + 7 H2O + Hexadecenoate (n-C16:1) + 7 NAD+ -> 8 Acetyl-CoA + AMP + 6 FADH2 + 7 H+ + 7 NADH + Diphosphate  (cytosol)
   MetaNetX MNXR99247